AGORA2 Aeromonas veronii AER397: Methane metabolism
Organism: Aeromonas veronii AER397
4 reactions and 2 genes.

1. alpha,beta-Dihydroxyethyl-TPP:formaldehyde glycolaldehydetransferase
   alpha,beta-Dihydroxyethyl-ThDP + formaldehyde <-> glycerone + H+ + Thiamine diphosphate  (cytosol)
   Genes: WP_005349522.1

2. D-Xylulose-5-phosphate:formaldehyde glycolaldehydetransferase
   formaldehyde + D-xylulose 5-phosphate(2-) <-> glycerone + Glyceraldehyde 3-phosphate  (cytosol)
   Genes: WP_005349522.1

3. formaldehyde dehydrogenase, EC 1.1.1, 1.1.1.284
   hydroxymethylglutathione + NAD+ <-> S-formylglutathionate(1-) + H+ + NADH  (cytosol)
   Genes: HMPREF1169_RS19385

4. S-(hydroxymethyl)glutathione:NADP+ oxidoreductase, EC 1.1.1.284
   S-(hydroxymethyl)glutathione(1-) + NADP+ <-> S-formylglutathionate(1-) + H+ + NADPH  (cytosol)
   Genes: HMPREF1169_RS19385

Genes: WP_005349522.1, HMPREF1169_RS19385